L-lysine biosynthesis I in an organism or community that the file does not name
Subsystem of model (chan-csu/OptForce_Bdoh), a genome-scale metabolic model of an organism or community that the file does not name. It holds 7 reactions and 4 genes.
The model file names no subsystems; reactions are grouped by the subsystem or pathway that their identifiers have in BiGG, VMH, KEGG or MetaCyc, so a group may be only a fragment of its pathway.

- ATP + L-Aspartate <=> ADP + 4-Phospho-L-aspartate. ATP:L-aspartate 4-phosphotransferase, no gene assigned.
- H+ + NADPH + 4-Phospho-L-aspartate => Phosphate + NADP + L-Aspartate4-semialdehyde. L-Aspartate-4-semialdehyde:NADP+ oxidoreductase (phosphorylating), encoded by CLAU_1313.
- Pyruvate + L-Aspartate4-semialdehyde <=> H+ + H2O + (2S,4S)-4-Hydroxy-2,3,4,5-tetrahydrodipicolinate. L-Aspartate-4-semialdehyde hydro-lyase (adding pyruvate and, no gene assigned.
- H+ + NADPH + (2S,4S)-4-Hydroxy-2,3,4,5-tetrahydrodipicolinate => H2O + NADP + tetrahydrodipicolinate. RXN-14014, no gene assigned.
- LL-2,6-Diaminopimelate <=> meso-2,6-Diaminopimelate. LL-2,6-Diaminoheptanedioate 2-epimerase, encoded by CLAU_3084.
- H+ + meso-2,6-Diaminopimelate <=> CO2 + L-Lysine. meso-2,6-Diaminoheptanedioate carboxy-lyase, encoded by CLAU_1646.
- 2-Oxoglutarate + N-Succinyl-L-2,6-diaminopimelate => L-Glutamate + N-Succinyl-L-2-amino-6-oxopimelate. N-Succinyl-L-2,6-diaminoheptanedioate:2-ocoglytarate, encoded by CLAU_0229.

Genes: CLAU_3084, CLAU_0229, CLAU_1646, CLAU_1313